A KEGG organism pathway
Organism: Pseudoalteromonas sp. LC2018020214 (Prokaryotes > Bacteria > other Gammaproteobacteria > Pseudoalteromonas)
Derived from the reference map by orthology, which does not show that the pathway is active here.

Reaction sequence 1 (genes listed for only part of it):
Step 1: D-Glyceraldehyde 3-phosphate + Pyruvate <=> 1-Deoxy-D-xylulose 5-phosphate. Pyruvate + D-Glyceraldehyde 3-phosphate <=> 1-Deoxy-D-xylulose 5-phosphate + CO2 (R05636, EC 2.2.1.7). Catalysed by 1-deoxy-D-xylulose-5-phosphate synthase: dxs (JG479_12810).
Step 2: 1-Deoxy-D-xylulose 5-phosphate => 2-C-Methyl-D-erythritol 4-phosphate. 2-C-Methyl-D-erythritol 4-phosphate + NADP+ <=> 1-Deoxy-D-xylulose 5-phosphate + NADPH + H+ (R05688, EC 1.1.1.267). Catalysed by 1-deoxy-D-xylulose-5-phosphate reductoisomerase: ispC (JG479_05235).
Step 3: 2-C-Methyl-D-erythritol 4-phosphate => 4-(Cytidine 5'-diphospho)-2-C-methyl-D-erythritol. 2-C-Methyl-D-erythritol 4-phosphate + CTP <=> 4-(Cytidine 5'-diphospho)-2-C-methyl-D-erythritol + Diphosphate (R05633, EC 2.7.7.60). Catalysed by 2-C-methyl-D-erythritol 4-phosphate cytidylyltransferase: ispD (JG479_12420).
Step 4: 4-(Cytidine 5'-diphospho)-2-C-methyl-D-erythritol => 2-Phospho-4-(cytidine 5'-diphospho)-2-C-methyl-D-erythritol. 4-(Cytidine 5'-diphospho)-2-C-methyl-D-erythritol + ATP <=> 2-Phospho-4-(cytidine 5'-diphospho)-2-C-methyl-D-erythritol + ADP (R05634, EC 2.7.1.148). Catalysed by 4-diphosphocytidyl-2-C-methyl-D-erythritol kinase: ispE (JG479_10745).
Step 5: 2-Phospho-4-(cytidine 5'-diphospho)-2-C-methyl-D-erythritol => 2-C-Methyl-D-erythritol 2,4-cyclodiphosphate. 2-Phospho-4-(cytidine 5'-diphospho)-2-C-methyl-D-erythritol <=> 2-C-Methyl-D-erythritol 2,4-cyclodiphosphate + CMP (R05637, EC 4.6.1.12). Catalysed by 2-C-methyl-D-erythritol 2,4-cyclodiphosphate synthase: ispF (JG479_12415).
Step 6: 2-C-Methyl-D-erythritol 2,4-cyclodiphosphate => 1-Hydroxy-2-methyl-2-butenyl 4-diphosphate. 2-C-Methyl-D-erythritol 2,4-cyclodiphosphate + 2 Reduced ferredoxin <=> 1-Hydroxy-2-methyl-2-butenyl 4-diphosphate + H2O + 2 Oxidized ferredoxin (R08689, EC 1.17.7.1). Catalysed by (E)-4-hydroxy-3-methylbut-2-enyl-diphosphate synthase: ispG (JG479_19445). Alternatively: 1-Hydroxy-2-methyl-2-butenyl 4-diphosphate + H2O + Oxidized flavodoxin <=> 2-C-Methyl-D-erythritol 2,4-cyclodiphosphate + Reduced flavodoxin (R10859, EC 1.17.7.3). Catalysed by (E)-4-hydroxy-3-methylbut-2-enyl-diphosphate synthase: ispG.
Step 7: 1-Hydroxy-2-methyl-2-butenyl 4-diphosphate => Isopentenyl diphosphate. 1-Hydroxy-2-methyl-2-butenyl 4-diphosphate + 2 Reduced ferredoxin + 2 H+ <=> Isopentenyl diphosphate + 2 Oxidized ferredoxin + H2O (R05884, EC 1.17.7.4). Catalysed by 4-hydroxy-3-methylbut-2-en-1-yl diphosphate reductase: ispH (JG479_11590).
Step 8: Isopentenyl diphosphate <=> Dimethylallyl diphosphate. Reaction R01123. No gene is listed for this step.

Reaction sequence 2 (genes listed for only part of it):
Step 1: Dimethylallyl diphosphate + Isopentenyl diphosphate => Geranyl diphosphate. Dimethylallyl diphosphate + Isopentenyl diphosphate <=> Diphosphate + Geranyl diphosphate (R01658, EC 2.5.1.1). Catalysed by farnesyl diphosphate synthase: ispA (JG479_12805).
Step 2: Geranyl diphosphate + Isopentenyl diphosphate => trans,trans-Farnesyl diphosphate. Geranyl diphosphate + Isopentenyl diphosphate <=> Diphosphate + trans,trans-Farnesyl diphosphate (R02003, EC 2.5.1.10). Catalysed by farnesyl diphosphate synthase: ispA.
Step 3: trans,trans-Farnesyl diphosphate + Isopentenyl diphosphate => Geranylgeranyl diphosphate. Reaction R02061. No gene is listed for this step.

Further reactions:
- Acetyl-CoA <=> Acetoacetyl-CoA. 2 Acetyl-CoA <=> CoA + Acetoacetyl-CoA (R00238, EC 2.3.1.9). Catalysed by acetyl-CoA C-acetyltransferase: JG479_07610.
- trans-Anhydromevalonate 5-phosphate => Isopentenyl phosphate. trans-Anhydromevalonate 5-phosphate <=> Isopentenyl phosphate + CO2 (R12895, EC 4.1.1.126). Catalysed by flavin prenyltransferase: JG479_12555.
- 1-Hydroxy-2-methyl-2-butenyl 4-diphosphate => Dimethylallyl diphosphate. Dimethylallyl diphosphate + 2 Oxidized ferredoxin + H2O <=> 1-Hydroxy-2-methyl-2-butenyl 4-diphosphate + 2 Reduced ferredoxin + 2 H+ (R08210, EC 1.17.7.4). Catalysed by 4-hydroxy-3-methylbut-2-en-1-yl diphosphate reductase: ispH.
- trans,trans-Farnesyl diphosphate => di-trans,poly-cis-Undecaprenyl diphosphate. trans,trans-Farnesyl diphosphate + 8 Isopentenyl diphosphate <=> di-trans,poly-cis-Undecaprenyl diphosphate + 8 Diphosphate (R06447, EC 2.5.1.31). Catalysed by undecaprenyl diphosphate synthase: JG479_05225.
- trans,trans-Farnesyl diphosphate => all-trans-Octaprenyl diphosphate. trans,trans-Farnesyl diphosphate + 5 Isopentenyl diphosphate <=> all-trans-Octaprenyl diphosphate + 5 Diphosphate (R09248, EC 2.5.1.90). Catalysed by octaprenyl-diphosphate synthase: ispB (JG479_14280).

This pathway is Terpenoid backbone biosynthesis - Pseudoalteromonas sp. LC2018020214.
KEGG pathway pslc00900
Class: Metabolism > Metabolism of terpenoids and polyketides
